Shigella_flexneri_2a_str._2457T_SEED_model (yw595/SEED), a genome-scale metabolic model of Shigella flexneri 2a str. 2457T: subsystems with one or two reactions

- ATP + D-Lyxulose <-> ADP + D-Xylulose5-phosphate in the cytosol. ATP:D-xylulose 5-phosphotransferase (EC 2.7.1.17), encoded by peg.3578.
Subsystem: Ribitol, Xylitol, Arabitol, Mannitol and Sorbitol utilization

- NAD + (S)-3-Hydroxybutyryl-CoA <-> NADH + H+ + Acetoacetyl-CoA in the cytosol. (S)-3-Hydroxybutanoyl-CoA:NAD+ oxidoreductase (EC 1.1.1.35), encoded by (peg.2191) or (peg.3288).
- (S)-3-Hydroxybutyryl-CoA <-> (R)-3-Hydroxybutanoyl-CoA in the cytosol. (S)-3-Hydroxybutanoyl-CoA 3-epimerase (EC 5.1.2.3), encoded by (peg.2191) or (peg.3288).
Subsystem: Acetyl-CoA fermentation to Butyrate

- H2O + UDP-N-acetylglucosamine <-> UDP + N-Acetyl-D-mannosamine in the cytosol. UDP-N-acetyl-D-glucosamine 2-epimerase (EC 5.1.3.14), encoded by peg.3348.
- ATP + N-Acetyl-D-mannosamine <-> ADP + N-Acetylmannosamine 6-phosphate in the cytosol. ATP:N-acyl-D-mannosamine 6-phosphotransferase (EC 2.7.1.60), encoded by peg.2982.
Subsystem: CMP-N-acetylneuraminate Biosynthesis

- Phosphoenolpyruvate + Glycerone <-> Pyruvate + Glycerone-phosphate in the cytosol. Phosphoenolpyruvate:glycerone phosphotransferase (EC 2.7.1.121), encoded by peg.1151 and peg.1152 and peg.1153 and peg.2238 and peg.2217 and peg.2239.
Subsystem: Dihydroxyacetone kinases

- GDP-mannose -> H2O + GDP-4-dehydro-D-rhamnose in the cytosol. GDPmannose 4,6-hydro-lyase (EC 4.2.1.47), encoded by peg.1933.
- NADP + GDP-L-fucose <-> NADPH + H+ + GDP-4-dehydro-D-rhamnose in the cytosol. GDP-L-fucose:NADP+ 4-oxidoreductase (3,5-epimerizing) (EC 1.1.1.271), encoded by peg.1932.
Subsystem: Colanic acid biosynthesis

- ATP + meso-2,6-Diaminopimelate + UDP-N-acetylmuramoyl-L-alanyl-D-glutamate -> ADP + Phosphate + H+ + UDP-N-acetylmuramoyl-L-alanyl-D-gamma-glutamyl-meso-2-6-diaminopimelate in the cytosol. UDP-N-acetylmuramoyl-L-alanyl-D-glutamate:meso-2,6- (EC 6.3.2.13), encoded by peg.81.
Subsystem: Methicillin resistance in Staphylococci

- Xylose <-> D-Lyxulose in the cytosol. D-Xylose ketol-isomerase (EC 5.3.1.5), encoded by peg.4072.
Subsystem: Xylose utilization

- H2O + Inositol 3-phosphate -> Phosphate + H+ + L-Inositol in the cytosol. 1D-myo-Inositol 3-phosphate phosphahydrolase (EC 3.1.3.25), encoded by peg.2352.
- H2O + Inositol 4-phosphate -> Phosphate + H+ + L-Inositol in the cytosol. myo-Inositol 4-phosphate phosphahydrolase (EC 3.1.3.25), encoded by peg.2352.
Subsystem: Inositol catabolism

- H2O + NAD + Glycolaldehyde <-> NADH + 2 H+ + Glycolate in the cytosol. glycolaldehyde:NAD+ oxidoreductase (EC 1.2.1.21), encoded by peg.1316.
- H2O + 2-Phosphoglycolate -> Phosphate + H+ + Glycolate in the cytosol. 2-Phosphoglycolate phosphohydrolase (EC 3.1.3.18), encoded by peg.3760.
Subsystem: Glycolate, glyoxylate interconversions

- NAD + D-mannitol-1-phosphate <-> NADH + H+ + D-fructose-6-phosphate in the cytosol. D-Mannitol-1-phosphate:NAD+ 5-oxidoreductase (EC 1.1.1.17), encoded by peg.3555.
Subsystem: Mannitol Utilization

- L-Lysine + H+ -> CO2 + Cadaverine in the cytosol. L-Lysine carboxy-lyase (EC 4.1.1.18), encoded by peg.172.
Subsystem: Lysine degradation

- H2O + Methacrylyl-CoA <-> (S)-3-Hydroxyisobutyryl-CoA in the cytosol. (S)-3-Hydroxyisobutyryl-CoA hydro-lyase (EC 4.2.1.17), encoded by (peg.2191) or (peg.3288).
- NAD + 3-Hydroxyisobutyrate <-> NADH + H+ + 3-Oxo-2-methylpropanoate in the cytosol. 3-Hydroxy-2-methylpropanoate:NAD+ oxidoreductase (EC 1.1.1.31), encoded by (peg.2191) or (peg.3288).
Subsystem: Valine degradation

- ATP + D-fructose-1-phosphate <-> ADP + D-fructose-1,6-bisphosphate in the cytosol. ATP:D-fructose-1-phosphate 6-phosphotransferase (EC 2.7.1.56), encoded by peg.2038.
Subsystem: Fructose utilization

- NADP + GLCN <-> NADPH + H+ + 2-Dehydro-D-gluconate in the cytosol. D-gluconate:NADP+ oxidoreductase (EC 1.1.1.215), encoded by peg.3597.
- ATP + GLCN <-> ADP + 6-Phospho-D-gluconate in the cytosol. ATP:D-Gluconate 6-phosphotransferase (EC 2.7.1.12), encoded by peg.3709.
Subsystem: D-gluconate and ketogluconates metabolism

- L-Arabinose <-> L-Ribulose in the cytosol. L-Arabinose ketol-isomerase (EC 5.3.1.4), encoded by peg.56.
- ATP + L-Ribulose <-> ADP + L-ribulose-5-phosphate in the cytosol. ATP:L-ribulose 5-phosphotransferase (EC 2.7.1.16), encoded by peg.57.
Subsystem: L-Arabinose utilization

- H2O + Inositol 1-phosphate -> Phosphate + H+ + L-Inositol in the cytosol. myo-Inositol 1-phosphate phosphahydrolase (EC 3.1.3.25), encoded by peg.2352.
Subsystem: Di-Inositol-Phosphate biosynthesis

- 2 O2- -> O2 + H2O2 in the cytosol. Superoxide:superoxide oxidoreductase (EC 1.15.1.1), encoded by (peg.1601) or (peg.3228) or (peg.1591).
- 2 H2O2 -> 2 H2O + O2 in the cytosol. hydrogen-peroxide:hydrogen-peroxide oxidoreductase (EC 1.11.1.21, 1.11.1.6), encoded by (peg.1430) or (peg.3194).
Subsystem: Protection from Reactive Oxygen Species

- 2-Oxoglutarate + L-Leucine <-> L-Glutamate + 4MOP in the cytosol. L-Leucine:2-oxoglutarate aminotransferase (EC 2.6.1.6), encoded by peg.3362.
Subsystem: Leucine Degradation and HMG-CoA Metabolism

- ATP + 2-Dehydro-3-deoxy-D-galactonate <-> ADP + 2-Dehydro-3-deoxy-D-galactonate 6-phosphate in the cytosol. ATP:2-dehydro-3-deoxy-galactonokinase (EC 2.7.1.178, 2.7.1.58), encoded by peg.3431.
Subsystem: D-galactonate catabolism

- NADPH + H+ + L-Sorbose 1P <-> NADP + Sorbitol 6-phosphate in the cytosol. rxn02313 (EC 1.1.1.-), encoded by peg.3133.
Subsystem: D-Sorbitol(D-Glucitol) and L-Sorbose Utilization

- H2O + N-Acetyl-D-glucosamine 6-phosphate <-> Acetate + D-Glucosamine phosphate in the cytosol. N-Acetyl-D-glucosamine-6-phosphate amidohydrolase (EC 3.5.1.25), encoded by (peg.2903) or (peg.577).
Subsystem: Chitin and N-acetylglucosamine utilization

- CoA + 2-Oxobutyrate <-> Formate + Propionyl-CoA in the cytosol. Acetyl-CoA:formate C-acetyltransferase (EC 2.3.1.54), encoded by (peg.2886) or (peg.3191) or (peg.735) or (peg.867).
- ATP + H+ + Propionate <-> ADP + Propionyl phosphate in the cytosol. ATP:acetate phosphotransferase (EC 2.7.2.1), encoded by (peg.2151) or (peg.2887).
Subsystem: Threonine anaerobic catabolism gene cluster

- NAD + Sorbitol 6-phosphate <-> NADH + H+ + D-fructose-6-phosphate in the cytosol. D-sorbitol-6-phosphate:NAD 2-oxidoreductase (EC 1.1.1.140), encoded by peg.2493.
- ATP + D-fructose-6-phosphate <-> ADP + D-fructose-1,6-bisphosphate in the cytosol. ATP:D-fructose-6-phosphate 1-phosphotransferase (EC 2.7.1.11), encoded by (peg.1439) or (peg.3219).
Subsystem: Hexitol degradation

- Sedoheptulose 1,7-bisphosphate <-> Glycerone-phosphate + D-Erythrose4-phosphate in the cytosol. Sedoheptulose 1,7-bisphosphate D-glyceraldehyde-3-phosphate-lyase (EC 4.1.2.13), encoded by (peg.1967) or (peg.2662).
Subsystem: Calvin-Benson cycle

- 4-Hydroxy-2-oxoglutarate <-> Pyruvate + Glyoxalate in the cytosol. 4-Hydroxy-2-oxoglutarate glyoxylate-lyase (EC 4.1.3.16), encoded by peg.1690.
- H2O + Acetyl-CoA + Glyoxalate -> CoA + H+ + L-Malate in the cytosol. L-Malate glyoxylate-lyase (CoA-acetylating) (EC 4.1.3.2), encoded by peg.2755.
Subsystem: Glyoxylate bypass

- CO2 + Acetyl-CoA + H+ + Reducedferredoxin <-> CoA + Pyruvate + Oxidizedferredoxin in the cytosol. rxn05938 (EC 1.2.7.1), encoded by peg.1298.
Subsystem: Pyruvate:ferredoxin oxidoreductase

- 2 Cytochrome c3+ + L-Lactate <-> Pyruvate + 2 H+ + 2 Cytochrome c2+ in the cytosol. (S)-Lactate:ferricytochrome-c 2-oxidoreductase (EC 1.1.2.3), encoded by peg.3548.
- 2 Cytochrome c3+ + D-Lactate <-> Pyruvate + 2 H+ + 2 Cytochrome c2+ in the cytosol. (R)-Lactate:ferricytochrome-c 2-oxidoreductase (EC 1.1.2.4), encoded by peg.2009.
Subsystem: Respiratory dehydrogenases 1

- ATP + L-Glutamate + H+ + tRNA-Glu -> PPi + AMP + L-Glutamyl-tRNA-Glu in the cytosol. L-Glutamate:tRNA(Glu) ligase (AMP-forming) (EC 6.1.1.24), encoded by peg.2230.
Subsystem: Glu-tRNA(Gln) transamidation

- Chorismate -> Prephenate in the cytosol. Chorismate pyruvatemutase (EC 5.4.99.5), encoded by peg.2428 and peg.2429.
Subsystem: Chorismate Synthesis

- D-Serine -> NH3 + Pyruvate in the cytosol. D-serine ammonia-lyase (EC 4.3.1.18), encoded by peg.2202.
- L-Serine -> NH3 + Pyruvate in the cytosol. L-serine ammonia-lyase (EC 4.3.1.15), encoded by (peg.2572) or (peg.1361).
Subsystem: Pyruvate Alanine Serine Interconversions

- H2O + GTP -> Formate + H+ + 7,8-Dihydroneopterin 3'-triphosphate in the cytosol. GTP 7,8-8,9-dihydrolase (EC 3.5.4.16), encoded by peg.2025.
Subsystem: tRNA modification Archaea Henri

- NAD + 2,3-Dihydroxy-2,3-dihydrobenzoate <-> NADH + H+ + 2,3-Dihydroxybenzoate in the cytosol. 2,3-dihydro-2,3-dihydroxybenzoate:NAD+ oxidoreductase (EC 1.3.1.28), encoded by peg.482.
Subsystem: Siderophore enterobactin biosynthesis and ferric enterbactin transport

- L-methylmalonyl-CoA <-> Succinyl-CoA in the cytosol. (R)-2-Methyl-3-oxopropanoyl-CoA CoA-carbonylmutase (EC 5.4.99.2), encoded by peg.2655.
Subsystem: Propionyl-CoA to Succinyl-CoA Module

- ATP + Cobinamide <-> Triphosphate + Adenosyl cobinamide in the cytosol. ATP:cobinamide Cobeta-adenosyltransferase (EC 2.5.1.17), encoded by peg.1221.
- ATP + Cbl <-> Calomide + Triphosphate in the cytosol. cob(I)alamin adenosyltransferase (EC 2.5.1.17), encoded by peg.1221.
Subsystem: Coenzyme B12 biosynthesis

- H2O + Bactoprenyl diphosphate -> Phosphate + H+ + Undecaprenylphosphate in the cytosol. Undecaprenyl-diphosphate phosphohydrolase (EC 3.6.1.27), encoded by peg.2834.
Subsystem: Teichoic and lipoteichoic acids biosynthesis

- ATP + D-Ribose <-> ADP + ribose-5-phosphate in the cytosol. ATP:D-ribose 5-phosphotransferase (EC 2.7.1.15), encoded by peg.3371.
- ribose-5-phosphate <-> D-Ribulose5-phosphate in the cytosol. D-Ribose-5-phosphate ketol-isomerase (EC 5.3.1.6), encoded by peg.2653.
Subsystem: D-ribose utilization

- NAD + D-Lactate <-> NADH + Pyruvate + H+ in the cytosol. (R)-Lactate:NAD+ oxidoreductase (EC 1.1.1.28), encoded by peg.1304.
Subsystem: Fermentations: Lactate

- H2O + Trehalose 6-phosphate -> Phosphate + H+ + TRHL in the cytosol. Trehalose-6-phosphate phosphohydrolase (EC 3.1.3.12), encoded by peg.1775.
- Phosphate + H+ + TRHL <-> D-Glucose + beta-D-Glucose 1-phosphate in the cytosol. alpha,alpha-Trehalose:orthophosphate beta-D-glucosyltransferase (EC 2.4.1.64), encoded by peg.1264.
Subsystem: Trehalose Biosynthesis

- H2O + 10-Formyltetrahydrofolate -> Formate + H+ + Tetrahydrofolate in the cytosol. 10-Formyltetrahydrofolate amidohydrolase (EC 3.5.1.10), encoded by peg.1181.
- ATP + 5-Formyltetrahydrofolate -> ADP + Phosphate + 5-10-Methenyltetrahydrofolate in the cytosol. 5-Formyltetrahydrofolate cyclo-ligase (ADP-forming) (EC 6.3.3.2), encoded by peg.2651.
Subsystem: One-carbon metabolism by tetrahydropterines

- UDP-glucose <-> UDP-galactose in the cytosol. UDPglucose 4-epimerase (EC 5.1.3.2), encoded by peg.514.
Subsystem: N-linked Glycosylation in Bacteria

- H2O + Glucose-1-phosphate -> Phosphate + D-Glucose + H+ in the cytosol. D-Glucose-1-phosphate phosphohydrolase (EC 3.1.3.10), encoded by peg.968.
Subsystem: Entner-Doudoroff Pathway

- H2O + Melibiose <-> D-Glucose + Galactose in the cytosol. alpha-D-Glucoside glucohydrolase (EC 3.2.1.22), encoded by peg.3117.
Subsystem: Fructooligosaccharides(FOS) and Raffinose Utilization

- H+ + Prephenate -> H2O + CO2 + Phenylpyruvate in the cytosol. Prephenate hydro-lyase (decarboxylating) (EC 4.2.1.91), encoded by peg.2428.
Subsystem: Phenylalanine synthesis

- ATP + Glycerate <-> ADP + 3-Phosphoglycerate in the cytosol. ATP:(R)-glycerate 3-phosphotransferase (EC 2.7.1.31), encoded by peg.2893.
- NAD + Glycerol <-> NADH + H+ + D-Glyceraldehyde in the cytosol. Glycerol:NAD+ oxidoreductase (EC 1.1.1.2), encoded by (peg.1189) or (peg.1654) or (peg.3013) or (peg.3562) or (peg.3878).
Subsystem: Glycerolipid and Glycerophospholipid Metabolism in Bacteria

- ATP + L-Glutamate + L-Cysteine -> ADP + Phosphate + H+ + gamma-Glutamylcysteine in the cytosol. L-Glutamate:L-cysteine gamma-ligase (ADP-forming) (EC 6.3.2.2), encoded by peg.2482.
- ATP + Glycine + gamma-Glutamylcysteine -> ADP + Phosphate + GSH + H+ in the cytosol. gamma-L-Glutamyl-L-cysteine:glycine ligase (ADP-forming) (EC 6.3.2.3), encoded by peg.2692.
Subsystem: Glutathione synthesis

- H2O + TRHL <-> 2 D-Glucose in the cytosol. alpha,alpha-Trehalose glucohydrolase (EC 3.2.1.28), encoded by (peg.1150) or (peg.3629).
- H2O + Trehalose 6-phosphate <-> D-Glucose + D-glucose-6-phosphate in the cytosol. alpha,alpha-Trehalose-6-phosphate phosphoglucohydrolase (EC 3.2.1.93), encoded by peg.3903.
Subsystem: Trehalose Uptake and Utilization

- H2O + 5-10-Methenyltetrahydrofolate <-> H+ + 10-Formyltetrahydrofolate in the cytosol. 5,10-Methenyltetrahydrofolate 5-hydrolase(decyclizing) (EC 6.3.4.3), encoded by peg.442.
Subsystem: Serine-glyoxylate cycle

- Phosphate + H+ + Propionyl-CoA <-> CoA + Propionyl phosphate in the cytosol. acetyl-CoA:phosphate acetyltransferase (EC 2.3.1.8), encoded by peg.2152.
Subsystem: Propanediol utilization

- NAD + Formate -> NADH + CO2 in the cytosol. Formate:NAD+ oxidoreductase (EC 1.2.1.2), encoded by (peg.1470) or (peg.1656 and peg.1657 and peg.1658) or (peg.3241 and peg.3242 and peg.3243 and peg.3244).
Subsystem: Formate dehydrogenase

- Uracil + ribose-5-phosphate <-> H2O + Pseudouridine 5'-phosphate in the cytosol. Uracil hydro-lyase (adding D-ribose 5-phosphate) (EC 4.2.1.70), encoded by (peg.1049 and peg.1220 and peg.2420 and peg.52) or (peg.2173 and peg.2935).
Subsystem: tRNA processing

- Isocitrate <-> Succinate + Glyoxalate in the cytosol. Isocitrate glyoxylate-lyase (EC 4.1.3.1), encoded by peg.3138.
Subsystem: Glyoxylate Synthesis